One subsystem of AGORA2 Campylobacter ureolyticus ACS 301 V Sch3b, a genome-scale metabolic model of Campylobacter ureolyticus ACS 301 V Sch3b, version 2.01: 11 reactions and 12 genes.

1. adenylsuccinate lyase, EC 4.3.2.2
   N6-(1,2-Dicarboxyethyl)-AMP ⇌ AMP + Fumarate  (cytosol)
   Genes: HMPREF9309_RS02045 or HMPREF9309_RS00030

2. adenylosuccinate lyase, EC 4.3.2.2
   (S)-2-[5-Amino-1-(5-phospho-D-ribosyl)imidazole-4-carboxamido]succinate ⇌ 5-Amino-1-(5-Phospho-D-ribosyl)imidazole-4-carboxamide + Fumarate  (cytosol)
   Genes: HMPREF9309_RS00030 or HMPREF9309_RS02045

3. Phosphoribosylaminoimidazolecarboxamide Formyltransferase, EC 2.1.2.3
   10-Formyltetrahydrofolate + 5-Amino-1-(5-Phospho-D-ribosyl)imidazole-4-carboxamide ⇌ 5-Formamido-1-(5-phospho-D-ribosyl)imidazole-4-carboxamide + 5,6,7,8-Tetrahydrofolate  (cytosol)
   Genes: HMPREF9309_RS04980 and HMPREF9309_RS04980

4. IMP Cyclohydrolase, EC 2.1.2.3, 3.5.4.10
   Water + IMP ⇌ 5-Formamido-1-(5-phospho-D-ribosyl)imidazole-4-carboxamide  (cytosol)
   Genes: HMPREF9309_RS04980 and HMPREF9309_RS04980

5. Glutamine Phosphoribosyldiphosphate Amidotransferase, EC 2.4.2.14
   L-glutamine + Water + 5-Phospho-alpha-D-ribose 1-diphosphate → L-glutamate + Diphosphate + 5-Phospho-beta-D-ribosylamine  (cytosol)
   Genes: HMPREF9309_RS02285

6. phosphoribosylglycinamide synthetase, EC 6.3.4.13
   ATP + Glycine + 5-Phospho-beta-D-ribosylamine → ADP + N1-(5-Phospho-D-ribosyl)glycinamide + proton + hydrogenphosphate  (cytosol)
   Genes: HMPREF9309_RS00690

7. phosphoribosylglycinamide formyltransferase, irreversible, EC 2.1.2.2
   10-Formyltetrahydrofolate + N1-(5-Phospho-D-ribosyl)glycinamide → N2-Formyl-N1-(5-phospho-D-ribosyl)glycinamide + proton + 5,6,7,8-Tetrahydrofolate  (cytosol)
   Genes: HMPREF9309_RS02770

8. Phosphoribosylformylglycinamidine Synthase, EC 6.3.5.3
   ATP + N2-Formyl-N1-(5-phospho-D-ribosyl)glycinamide + L-glutamine + Water → ADP + 2-(Formamido)-N1-(5-phospho-D-ribosyl)acetamidine + L-glutamate + proton + hydrogenphosphate  (cytosol)
   Genes: HMPREF9309_RS06440 and HMPREF9309_RS04970 and HMPREF9309_RS06435

9. phosphoribosylaminoimidazole synthase, EC 6.3.3.1
   ATP + 2-(Formamido)-N1-(5-phospho-D-ribosyl)acetamidine → ADP + 5-amino-1-(5-phospho-D-ribosyl)imidazole + 2 proton + hydrogenphosphate  (cytosol)
   Genes: HMPREF9309_RS01885

10. Phosphoribosylaminoimidazole carboxylase, EC 4.1.1.21
   5-amino-1-(5-phospho-D-ribosyl)imidazole + ATP + Bicarbonate → 5-amino-1-(5-phospho-D-ribosyl)imidazole-4-carboxylate + ADP + proton + hydrogenphosphate  (cytosol)
   Genes: HMPREF9309_RS00515 and unknown gene

11. phosphoribosylaminoimidazolesuccinocarboxamide synthase, EC 6.3.2.6
   5-amino-1-(5-phospho-D-ribosyl)imidazole-4-carboxylate + L-aspartate + ATP → (S)-2-[5-Amino-1-(5-phospho-D-ribosyl)imidazole-4-carboxamido]succinate + ADP + proton + hydrogenphosphate  (cytosol)
   Genes: HMPREF9309_RS06430

Genes: HMPREF9309_RS02045, HMPREF9309_RS00030, HMPREF9309_RS04980, HMPREF9309_RS00515, HMPREF9309_RS02770, HMPREF9309_RS02285, HMPREF9309_RS00690, HMPREF9309_RS01885, HMPREF9309_RS06430, HMPREF9309_RS06440, HMPREF9309_RS04970, HMPREF9309_RS06435

Subsystem: Purine synthesis